SRR9206170.asm1 (Gibbons-Lab/2021_microbiome_course_data): Fatty Acid Degradation
Organism: an organism or community that the file does not name
5 reactions and 6 genes.
The model file names no subsystems; reactions are grouped by the subsystem or pathway that their identifiers have in BiGG, VMH, KEGG or MetaCyc, so a group may be only a fragment of its pathway.

1. Acyl-CoA dehydrogenase (butanoyl-CoA), EC 1.3.1.44, 1.3.1.9, 1.3.99.2
   Crotonoyl-CoA + H+ + NADH -> Butanoyl-CoA + NAD+  (cytosol)
   Genes: k141_714_22
   KEGG R01171; MetaNetX MNXR95305

2. Acyl-CoA dehydrogenase (hexanoyl-CoA), EC 1.3.1.44
   H+ + Trans-Hex-2-enoyl-CoA + NADH <-> Hexanoyl-CoA (n-C6:0CoA) + NAD+  (cytosol)
   Genes: k141_714_22
   MetaNetX MNXR95308

3. Acyl-CoA dehydrogenase (octanoyl-CoA), EC 1.3.99.3
   NAD+ + Octanoyl-CoA (n-C8:0CoA) <-> H+ + NADH + Trans-Oct-2-enoyl-CoA  (cytosol)
   Genes: k141_714_22
   MetaNetX MNXR95310

4. Fatty acid  CoA ligase  tetradecanoate
   ATP + CoA + Tetradecanoate (n-C14:0) -> AMP + Diphosphate + Tetradecanoyl-CoA (n-C14:0CoA)  (cytosol)
   Genes: k141_227_50 or k141_26_65 or k141_356_5 or k141_627_5 or k141_68_77
   MetaNetX MNXR99145

5. Acyl-CoA dehydrogenase (tetradecanoyl-CoA), EC 1.3.99.3
   NAD+ + Tetradecanoyl-CoA (n-C14:0CoA) <-> H+ + NADH + Trans-Tetradec-2-enoyl-CoA  (cytosol)
   Genes: k141_714_22
   MetaNetX MNXR95315